One subsystem of 41202.12 (emmamglass/ProbioticsAndWomensHealth), a genome-scale metabolic model of Ewingella americana: 15 reactions and 23 genes.
The model file names no subsystems; reactions are grouped by the subsystem or pathway that their identifiers have in BiGG, VMH, KEGG or MetaCyc, so a group may be only a fragment of its pathway.
Gene identifiers with a prefix, such as eame:GXP68_19845, appear to be sequence matches in KEGG and can belong to other species.

1. ATP:pantothenate 4'-phosphotransferase, EC 2.7.1.33, 2.7.1.34
   Pantetheine + ATP ⇌ Phosphopantetheine + ADP + H+  (cytosol)
   Genes: eame:GXP68_19845

2. [Acyl-carrier-protein] 4'-pantetheine-phosphohydrolase, EC 3.1.4.14
   H2O + ACP ⇌ apo-ACP + 2 H+ + Phosphopantetheine  (cytosol)
   Genes: eame:GXP68_04410

3. Pantetheine-Phosphate Adenylyltransferase, EC 2.7.7.3
   ATP + Phosphopantetheine → PPi + Dephospho-CoA  (cytosol)
   Genes: eame:GXP68_20840

4. Dephospho-Coa Kinase, EC 2.7.1.24
   Dephospho-CoA + ATP → ADP + CoA + H+  (cytosol)
   Genes: asu:Asuc_0609 or eame:GXP68_17375

5. Dephospho-CoA nucleotidohydrolase, EC 3.6.1.9
   H2O + Dephospho-CoA ⇌ AMP + 2 H+ + Phosphopantetheine  (cytosol)
   Genes: eame:GXP68_17065

6. CoA:apo-[acyl-carrier-protein] pantetheinephosphotransferase, EC 2.7.8.-, 2.7.8.7
   CoA + apo-ACP ⇌ Adenosine 3-5-bisphosphate + ACP  (cytosol)
   Genes: orb:IPMB12_02670 or eame:GXP68_04160 or eame:GXP68_16365

7. ATP:pantothenate 4'-phosphotransferase, EC 2.7.1.33
   PAN + ATP ⇌ 4-phosphopantothenate + ADP + H+  (cytosol)
   Genes: eame:GXP68_19845

8. (R)-4'-Phosphopantothenate:L-Cysteine Ligase, EC 6.3.2.5
   4-phosphopantothenate + CTP + L-Cysteine → PPi + CMP + 2 H+ + (R)-4'-Phosphopantothenoyl-L-cysteine  (cytosol)
   Genes: eame:GXP68_20865

9. ATP:pantothenate 4'-phosphotransferase, EC 2.7.1.33
   N-Pantothenoylcysteine + ATP ⇌ (R)-4'-Phosphopantothenoyl-L-cysteine + ADP + H+  (cytosol)
   Genes: eame:GXP68_19845

10. N-[(R)-4'-Phosphopantothenoyl]-L-cysteine carboxy-lyase, EC 4.1.1.36
   (R)-4'-Phosphopantothenoyl-L-cysteine + H+ → CO2 + Phosphopantetheine  (cytosol)
   Genes: eame:GXP68_20865

11. Acetolactate Synthase, EC 2.2.1.6
   2 Pyruvate + H+ → ALCTT + CO2  (cytosol)
   Genes: eame:GXP68_17495 or eame:GXP68_02620 or eame:GXP68_20445 or eame:GXP68_17500 or eame:GXP68_12080 or eame:GXP68_20450 or rub:GBA63_11955

12. 2,3-Dihydroxy-3-Methylbutanoate:Nadp+ Oxidoreductase (Isomerizing), EC 1.1.1.86
   NADPH + H+ + ALCTT ⇌ 2,3-Dihydroxy-isovalerate + NADP  (cytosol)
   Genes: eame:GXP68_20420

13. 2,3-Dihydroxy-3-methylbutanoate hydro-lyase, EC 4.2.1.9
   2,3-Dihydroxy-isovalerate → H2O + 3-Methyl-2-oxobutanoate  (cytosol)
   Genes: eame:GXP68_20435

14. 3-CH3-2-OXOBUTANOATE-OH-CH3-XFER-RXN, EC 2.1.2.11
   3-Methyl-2-oxobutanoate + 5-10-Methylenetetrahydrofolate + H2O ⇌ Tetrahydrofolate + 2-Dehydropantoate  (cytosol)
   Genes: eame:GXP68_17235

15. (R)-Pantoate:NADP+ 2-oxidoreductase, EC 1.1.1.169
   Pantoate + NADP ⇌ NADPH + H+ + 2-Dehydropantoate  (cytosol)
   Genes: eame:GXP68_04505 or eame:GXP68_12065 or sdz:Asd1617_00381

Genes: eame:GXP68_17235, eame:GXP68_19845, eame:GXP68_17495, eame:GXP68_02620, eame:GXP68_20445, eame:GXP68_17500, eame:GXP68_12080, eame:GXP68_20450, rub:GBA63_11955, eame:GXP68_04410, eame:GXP68_20420, eame:GXP68_20865, asu:Asuc_0609, eame:GXP68_17375, eame:GXP68_20840, eame:GXP68_04505, eame:GXP68_12065, sdz:Asd1617_00381, eame:GXP68_17065, orb:IPMB12_02670, eame:GXP68_04160, eame:GXP68_16365, eame:GXP68_20435

Subsystem: Pantothenate and CoA biosynthesis